Pathway: Metabolic pathways - Chlamydia trachomatis L2b/LST (part 3 of 3)
KEGG pathway ctrl01100
Organism: Chlamydia trachomatis L2b/LST (Prokaryotes > Bacteria > Chlamydiota > Chlamydia)
The steps and any description are KEGG's general ones. This genome's genes are matched to them by orthology.

## Further reactions
Indoleglycerol phosphate <=> L-Tryptophan. L-Serine + Indoleglycerol phosphate <=> L-Tryptophan + D-Glyceraldehyde 3-phosphate + H2O (R02722, EC 4.2.1.20). Catalysed by tryptophan synthase alpha chain: L2BLST_00171; tryptophan synthase beta chain: L2BLST_00170.
(2R)-3-Sulfolactate <=> 3-Sulfopyruvate. (2R)-3-Sulfolactate + NAD+ <=> 3-Sulfopyruvate + NADH + H+ (R07136, EC 1.1.1.37). Catalysed by malate dehydrogenase: L2BLST_00389.
L-Tyrosine <=> 3-(4-Hydroxyphenyl)pyruvate. L-Tyrosine + 2-Oxoglutarate <=> 3-(4-Hydroxyphenyl)pyruvate + L-Glutamate (R00734, EC 2.6.1.1). Catalysed by aspartate aminotransferase: L2BLST_00669.
Dephospho-CoA <=> CoA. ATP + Dephospho-CoA <=> ADP + CoA (R00130, EC 2.7.1.24). Catalysed by dephospho-CoA kinase: L2BLST_00516.
N-Acetyl-alpha-D-galactosamine 1-phosphate <=> UDP-N-acetyl-D-galactosamine. UTP + N-Acetyl-alpha-D-galactosamine 1-phosphate <=> Diphosphate + UDP-N-acetyl-D-galactosamine (R10183, EC 2.7.7.83). Catalysed by UDP-N-acetylglucosamine/UDP-N-acetylgalactosamine diphosphorylase: L2BLST_00755.
L-Arginine <=> Agmatine. L-Arginine <=> Agmatine + CO2 (R00566, EC 4.1.1.19). Catalysed by arginine decarboxylase: L2BLST_00386.
Sulfite <=> Hydrogen sulfide. Hydrogen sulfide + 3 NADP+ + 3 H2O <=> Sulfite + 3 NADPH + 3 H+ (R00858, EC 1.8.1.2). Catalysed by sulfite reductase (NADPH) flavoprotein alpha-component: L2BLST_00453.
Dihydrolipoylprotein <=> Lipoylprotein. Dihydrolipoylprotein + NAD+ <=> Lipoylprotein + NADH + H+ (R03815, EC 1.8.1.4). Catalysed by dihydrolipoyl dehydrogenase: L2BLST_00584.
Phenylpyruvate <=> L-Phenylalanine. L-Phenylalanine + 2-Oxoglutarate <=> Phenylpyruvate + L-Glutamate (R00694, EC 2.6.1.1). Catalysed by aspartate aminotransferase: L2BLST_00669.
Starch <=> D-Glucose 1-phosphate. Starch + Orthophosphate <=> Amylose + D-Glucose 1-phosphate (R02111, EC 2.4.1.1). Catalysed by glycogen phosphorylase: L2BLST_00253; 4-alpha-glucanotransferase: L2BLST_00088.
2-Oxoadipate <=> Glutaryl-CoA. 2-Oxoadipate + CoA + NAD+ <=> Glutaryl-CoA + CO2 + NADH + H+ (R01933, EC 1.2.1.-). Catalysed by dihydrolipoyl dehydrogenase: L2BLST_00584; 2-oxoglutarate dehydrogenase E2 component (dihydrolipoamide succinyltransferase): L2BLST_00057, L2BLST_00414.
Malonyl-[acyl-carrier protein] + Hexadecanoyl-[acp] <=> 3-Oxostearoyl-[acp]. Hexadecanoyl-[acp] + Malonyl-[acyl-carrier protein] <=> 3-Oxostearoyl-[acp] + Acyl-carrier protein + CO2 (R07762, EC 2.3.1.179). Catalysed by 3-oxoacyl-[acyl-carrier-protein] synthase II: L2BLST_00818.
3-Oxostearoyl-[acp] <=> (3R)-3-Hydroxyoctadecanoyl-[acyl-carrier protein]. 3-Oxostearoyl-[acp] + NADPH + H+ <=> (3R)-3-Hydroxyoctadecanoyl-[acyl-carrier protein] + NADP+ (R07763, EC 1.1.1.100). Catalysed by 3-oxoacyl-[acyl-carrier protein] reductase: L2BLST_00242.
(3R)-3-Hydroxyoctadecanoyl-[acyl-carrier protein] <=> (2E)-Octadecenoyl-[acp]. (3R)-3-Hydroxyoctadecanoyl-[acyl-carrier protein] <=> (2E)-Octadecenoyl-[acp] + H2O (R07764, EC 2.3.1.-, 4.2.1.-). Catalysed by 3-hydroxyacyl-[acyl-carrier-protein] dehydratase: L2BLST_00558.
(2E)-Octadecenoyl-[acp] <=> Octadecanoyl-[acyl-carrier protein]. (2E)-Octadecenoyl-[acp] + NADH + H+ <=> Octadecanoyl-[acyl-carrier protein] + NAD+ (R07765, EC 1.3.1.9). Catalysed by enoyl-[acyl-carrier protein] reductase I: L2BLST_00105.
Octanoic acid <=> [Lipoyl-carrier protein E2]-N6-octanoyl-L-lysine. ATP + Octanoic acid + Lipoyl-carrier protein E2 <=> [Lipoyl-carrier protein E2]-N6-octanoyl-L-lysine + AMP + Diphosphate (R12429, EC 6.3.1.20). Catalysed by lipoate---protein ligase: L2BLST_00290, L2BLST_00524.
CoA <=> Acyl-carrier protein. CoA + Apo-[acyl-carrier protein] <=> Adenosine 3',5'-bisphosphate + Acyl-carrier protein (R01625, EC 2.7.8.7). Catalysed by holo-[acyl-carrier protein] synthase: L2BLST_00101.
(4R)-4-Hydroxy-2-oxoglutarate <=> L-erythro-4-Hydroxyglutamate. L-erythro-4-Hydroxyglutamate + 2-Oxoglutarate <=> (4R)-4-Hydroxy-2-oxoglutarate + L-Glutamate (R05052, EC 2.6.1.1). Catalysed by aspartate aminotransferase: L2BLST_00669.
alpha-D-Ribose 1,2-cyclic phosphate 5-phosphate <=> D-Ribose 1,5-bisphosphate. alpha-D-Ribose 1,2-cyclic phosphate 5-phosphate + H2O <=> D-Ribose 1,5-bisphosphate (R10205, EC 3.1.4.55). Catalysed by phosphoribosyl 1,2-cyclic phosphate phosphodiesterase: L2BLST_00393.
Pyruvate <=> Acetyl-CoA. Pyruvate + CoA + NAD+ <=> Acetyl-CoA + CO2 + NADH + H+ (R00209, EC 1.2.1.104). Catalysed by pyruvate dehydrogenase E1 component subunit alpha: L2BLST_00250; pyruvate dehydrogenase E1 component subunit beta: L2BLST_00251; dihydrolipoyl dehydrogenase: L2BLST_00584; pyruvate dehydrogenase E2 component (dihydrolipoyllysine-residue acetyltransferase): L2BLST_00252.
L-Cysteate <=> 3-Sulfopyruvate. L-Cysteate + 2-Oxoglutarate <=> 3-Sulfopyruvate + L-Glutamate (R02433, EC 2.6.1.1). Catalysed by aspartate aminotransferase: L2BLST_00669.
D-Alanine <=> D-Alanyl-D-alanine. ATP + 2 D-Alanine <=> ADP + Orthophosphate + D-Alanyl-D-alanine (R01150, EC 6.3.2.4). Catalysed by D-alanine-D-alanine ligase: L2BLST_00810.
3-Sulfinylpyruvate <=> 3-Sulfino-L-alanine. 3-Sulfino-L-alanine + 2-Oxoglutarate <=> 3-Sulfinylpyruvate + L-Glutamate (R02619, EC 2.6.1.1). Catalysed by aspartate aminotransferase: L2BLST_00669.
L-Cysteine + [Enzyme]-cysteine <=> [Enzyme]-S-sulfanylcysteine. [Enzyme]-cysteine + L-Cysteine <=> [Enzyme]-S-sulfanylcysteine + L-Alanine (R07460, EC 2.8.1.7). Catalysed by cysteine desulfurase: L2BLST_00263, L2BLST_00761.
Mercaptopyruvate <=> L-Cysteine. L-Cysteine + 2-Oxoglutarate <=> Mercaptopyruvate + Glutamate (R00896, EC 2.6.1.1). Catalysed by aspartate aminotransferase: L2BLST_00669.
Phosphoenolpyruvate <=> Pyruvate. Nucleoside triphosphate + Pyruvate <=> NDP + Phosphoenolpyruvate (R02320, EC 2.7.1.40). Catalysed by pyruvate kinase: L2BLST_00342.
2-Oxoglutarate <=> Succinyl-CoA. 2-Oxoglutarate + CoA + NAD+ <=> Succinyl-CoA + CO2 + NADH + H+ (R08549, EC 1.2.1.105). Catalysed by 2-oxoglutarate dehydrogenase E1 component: L2BLST_00056; dihydrolipoyl dehydrogenase: L2BLST_00584; 2-oxoglutarate dehydrogenase E2 component (dihydrolipoamide succinyltransferase): L2BLST_00057, L2BLST_00414.
Itaconate <=> Itaconyl-CoA. ATP + Itaconate + CoA <=> ADP + Orthophosphate + Itaconyl-CoA (R02404, EC 6.2.1.5). Catalysed by succinyl-CoA synthetase alpha subunit: L2BLST_00875; succinyl-CoA synthetase beta subunit: L2BLST_00874.
D-Fructose 6-phosphate <=> D-Fructose 1,6-bisphosphate. Diphosphate + D-Fructose 6-phosphate <=> Orthophosphate + D-Fructose 1,6-bisphosphate (R00764, EC 2.7.1.90). Catalysed by diphosphate-dependent phosphofructokinase: L2BLST_00208.
GDP <=> GTP. GTP + Pyruvate <=> GDP + Phosphoenolpyruvate (R00430, EC 2.7.1.40). Catalysed by pyruvate kinase: L2BLST_00342.
Xanthosine 5'-phosphate <=> Xanthosine. Xanthosine 5'-phosphate + H2O <=> Xanthosine + Orthophosphate (R02719, EC 3.1.3.5). Catalysed by 5'/3'-nucleotidase: L2BLST_00221.
dGTP <=> dGMP. dGTP + H2O <=> dGMP + Diphosphate (R01855, EC 3.6.1.-). Catalysed by XTP/dITP diphosphohydrolase: L2BLST_00635.
Deoxyguanosine <=> dGMP. dGMP + H2O <=> Deoxyguanosine + Orthophosphate (R01968, EC 3.1.3.5). Catalysed by 5'/3'-nucleotidase: L2BLST_00221.
Dihydrofolate <=> Folate. Dihydrofolate + NAD+ <=> Folate + NADH + H+ (R02235, EC 1.5.1.3). Catalysed by dihydrofolate reductase: L2BLST_00642.
Folate <=> Tetrahydrofolate. Tetrahydrofolate + 2 NAD+ <=> Folate + 2 NADH + 2 H+ (R00937, EC 1.5.1.3). Catalysed by dihydrofolate reductase: L2BLST_00642.
Folinic acid <=> 5,10-Methenyltetrahydrofolate. ATP + Folinic acid + H+ <=> ADP + Orthophosphate + 5,10-Methenyltetrahydrofolate (R02301, EC 6.3.3.2). Catalysed by 5-formyltetrahydrofolate cyclo-ligase: L2BLST_00681.
Tetrahydrofolate <=> 10-Formyltetrahydrofolate. L-Methionyl-tRNA + 10-Formyltetrahydrofolate <=> Tetrahydrofolate + N-Formylmethionyl-tRNA (R03940, EC 2.1.2.9). Catalysed by methionyl-tRNA formyltransferase: L2BLST_00556.
Folate <=> Tetrahydrofolate. Tetrahydrofolate + 2 NADP+ <=> Folate + 2 NADPH + 2 H+ (R00940, EC 1.5.1.3). Catalysed by dihydrofolate reductase: L2BLST_00642.
Dihydrofolate <=> Folate. Dihydrofolate + NADP+ <=> Folate + NADPH + H+ (R02236, EC 1.5.1.3). Catalysed by dihydrofolate reductase: L2BLST_00642.
AMP <=> Adenine. AMP + H2O <=> Adenine + D-Ribose 5-phosphate (R00182, EC 3.2.2.4). Catalysed by AMP nucleosidase: L2BLST_00798.
Adenosine <=> Adenine. Adenosine + Orthophosphate <=> Adenine + alpha-D-Ribose 1-phosphate (R01561, EC 2.4.2.1). Catalysed by purine-nucleoside/S-methyl-5'-thioadenosine phosphorylase / adenosine deaminase: L2BLST_00058.
dATP <=> dADP. dATP + Pyruvate <=> dADP + Phosphoenolpyruvate (R01138, EC 2.7.1.40). Catalysed by pyruvate kinase: L2BLST_00342.
dADP <=> dAMP. ATP + dAMP <=> ADP + dADP (R01547, EC 2.7.4.3). Catalysed by adenylate kinase: L2BLST_00130.
dAMP <=> Deoxyadenosine. dAMP + H2O <=> Deoxyadenosine + Orthophosphate (R02088, EC 3.1.3.5). Catalysed by 5'/3'-nucleotidase: L2BLST_00221.
Dimethylallyl diphosphate <=> tRNA containing 6-isopentenyladenosine. Dimethylallyl diphosphate + tRNA adenine <=> Diphosphate + tRNA containing 6-isopentenyladenosine (R01122, EC 2.5.1.75). Catalysed by tRNA dimethylallyltransferase: L2BLST_00814.
3-Methyl-2-oxobutanoic acid <=> L-Valine. L-Valine + H2O + NAD+ <=> 3-Methyl-2-oxobutanoic acid + Ammonia + NADH + H+ (R01434, EC 1.4.1.9). Catalysed by leucine dehydrogenase: L2BLST_00821.
3-Methyl-2-oxobutanoic acid <=> [Dihydrolipoyllysine-residue (2-methylpropanoyl)transferase] S-(2-methylpropanoyl)dihydrolipoyllysine. 3-Methyl-2-oxobutanoic acid + Enzyme N6-(lipoyl)lysine <=> [Dihydrolipoyllysine-residue (2-methylpropanoyl)transferase] S-(2-methylpropanoyl)dihydrolipoyllysine + CO2 (R01701, EC 1.2.4.4). Catalysed by 2-oxoisovalerate dehydrogenase E1 component: L2BLST_00351.
2-Oxobutanoate <=> 2-(alpha-Hydroxypropyl)thiamine diphosphate. 2-Oxobutanoate + Thiamin diphosphate <=> 2-(alpha-Hydroxypropyl)thiamine diphosphate + CO2 (R10996, EC 1.2.4.4). Catalysed by 2-oxoisovalerate dehydrogenase E1 component: L2BLST_00351.
2-(alpha-Hydroxypropyl)thiamine diphosphate <=> Enzyme N6-(S-propyldihydrolipoyl)lysine. 2-(alpha-Hydroxypropyl)thiamine diphosphate + Enzyme N6-(lipoyl)lysine <=> Enzyme N6-(S-propyldihydrolipoyl)lysine + Thiamin diphosphate (R10997, EC 1.2.4.4). Catalysed by 2-oxoisovalerate dehydrogenase E1 component: L2BLST_00351.
(S)-3-Methyl-2-oxopentanoic acid <=> L-Isoleucine. L-Isoleucine + NAD+ + H2O <=> (S)-3-Methyl-2-oxopentanoic acid + Ammonia + NADH + H+ (R02196, EC 1.4.1.9). Catalysed by leucine dehydrogenase: L2BLST_00821.
(S)-3-Methyl-2-oxopentanoic acid <=> [Dihydrolipoyllysine-residue (2-methylpropanoyl)transferase] S-(2-methylbutanoyl)dihydrolipoyllysine. (S)-3-Methyl-2-oxopentanoic acid + Enzyme N6-(lipoyl)lysine <=> [Dihydrolipoyllysine-residue (2-methylpropanoyl)transferase] S-(2-methylbutanoyl)dihydrolipoyllysine + CO2 (R04225, EC 1.2.4.4). Catalysed by 2-oxoisovalerate dehydrogenase E1 component: L2BLST_00351.
D-Fructose 1-phosphate <=> Glycerone phosphate. D-Fructose 1-phosphate <=> Glycerone phosphate + D-Glyceraldehyde (R02568, EC 4.1.2.13). Catalysed by fructose-bisphosphate aldolase, class I: L2BLST_00218.
CTP <=> CMP. CTP + H2O <=> CMP + Diphosphate (R00515, EC 3.6.1.-). Catalysed by nucleoside triphosphate pyrophosphatase: L2BLST_00360.
CMP <=> Cytidine. CMP + H2O <=> Cytidine + Orthophosphate (R00511, EC 3.1.3.5). Catalysed by 5'/3'-nucleotidase: L2BLST_00221.
CDP <=> CMP. ATP + CMP <=> ADP + CDP (R00512, EC 2.7.4.25). Catalysed by CMP/dCMP kinase: L2BLST_00471.
dCTP <=> dUTP. dCTP + H2O <=> dUTP + Ammonia (R02325, EC 3.5.4.13). Catalysed by dCTP deaminase: L2BLST_00041.
dUDP <=> dUMP. ATP + dUMP <=> ADP + dUDP (R02098, EC 2.7.4.9). Catalysed by dTMP kinase: L2BLST_00189.
L-Serine <=> 5,10-Methylenetetrahydromethanopterin. L-Serine + 5,6,7,8-Tetrahydromethanopterin <=> 5,10-Methylenetetrahydromethanopterin + Glycine + H2O (R09099, EC 2.1.2.1). Catalysed by glycine hydroxymethyltransferase: L2BLST_00450.
Uroporphyrinogen I <=> Coproporphyrinogen I. Uroporphyrinogen I <=> Coproporphyrinogen I + 4 CO2 (R04972, EC 4.1.1.37). Catalysed by uroporphyrinogen decarboxylase: L2BLST_00791.
UMP <=> UTP. UTP + H2O <=> UMP + Diphosphate (R00662, EC 3.6.1.-). Catalysed by nucleoside triphosphate pyrophosphatase: L2BLST_00360.
UMP <=> Uridine. UMP + H2O <=> Uridine + Orthophosphate (R00963, EC 3.1.3.5). Catalysed by 5'/3'-nucleotidase: L2BLST_00221.
Thiamin diphosphate <=> Thiamin triphosphate. Thiamin diphosphate + ADP <=> Thiamin triphosphate + AMP (R11319, EC 2.7.4.3). Catalysed by adenylate kinase: L2BLST_00130.
2-Polyprenyl-6-methoxy-1,4-benzoquinone <=> 2-Polyprenyl-3-methyl-6-methoxy-1,4-benzoquinone. 2-Polyprenyl-6-methoxy-1,4-benzoquinone + S-Adenosyl-L-methionine <=> 2-Polyprenyl-3-methyl-6-methoxy-1,4-benzoquinone + S-Adenosyl-L-homocysteine (R08774). Catalysed by demethylmenaquinone methyltransferase / 2-methoxy-6-polyprenyl-1,4-benzoquinol methylase: L2BLST_00446.
Links Ubiquinol and Ubiquinone. 2 Ubiquinol + Oxygen + 4 H+ <=> 2 Ubiquinone + 2 H2O + 4 H+ (R11325, EC 7.1.1.7). Catalysed by cytochrome bd ubiquinol oxidase subunit I: L2BLST_00014; cytochrome bd ubiquinol oxidase subunit II: L2BLST_00015.
meso-2,6-Diaminoheptanedioate <=> UDP-N-acetylmuramoyl-L-alanyl-gamma-D-glutamyl-meso-2,6-diaminopimelate. ATP + UDP-N-acetylmuramoyl-L-alanyl-D-glutamate + meso-2,6-Diaminoheptanedioate <=> ADP + Orthophosphate + UDP-N-acetylmuramoyl-L-alanyl-gamma-D-glutamyl-meso-2,6-diaminopimelate (R02788, EC 6.3.2.13). Catalysed by UDP-N-acetylmuramoyl-L-alanyl-D-glutamate--2,6-diaminopimelate ligase: L2BLST_00274.
UDP-N-acetylmuramoyl-L-alanyl-gamma-D-glutamyl-meso-2,6-diaminopimelate <=> UDP-N-acetylmuramoyl-L-alanyl-D-glutamyl-6-carboxy-L-lysyl-D-alanyl-D-alanine. ATP + UDP-N-acetylmuramoyl-L-alanyl-gamma-D-glutamyl-meso-2,6-diaminopimelate + D-Alanyl-D-alanine <=> ADP + Orthophosphate + UDP-N-acetylmuramoyl-L-alanyl-D-glutamyl-6-carboxy-L-lysyl-D-alanyl-D-alanine (R04617, EC 6.3.2.10). Catalysed by UDP-N-acetylmuramoyl-tripeptide--D-alanyl-D-alanine ligase: L2BLST_00804.
UDP-N-acetylmuramoyl-L-alanyl-D-glutamyl-6-carboxy-L-lysyl-D-alanyl-D-alanine <=> Undecaprenyl-diphospho-N-acetylmuramoyl-L-alanyl-D-glutamyl-meso-2,6-diaminopimeloyl-D-alanyl-D-alanine. UDP-N-acetylmuramoyl-L-alanyl-D-glutamyl-6-carboxy-L-lysyl-D-alanyl-D-alanine + di-trans,poly-cis-Undecaprenyl phosphate <=> UMP + Undecaprenyl-diphospho-N-acetylmuramoyl-L-alanyl-D-glutamyl-meso-2,6-diaminopimeloyl-D-alanyl-D-alanine (R05630, EC 2.7.8.13). Catalysed by phospho-N-acetylmuramoyl-pentapeptide-transferase: L2BLST_00805.
Undecaprenyl-diphospho-N-acetylmuramoyl-L-alanyl-D-glutamyl-meso-2,6-diaminopimeloyl-D-alanyl-D-alanine <=> Undecaprenyl-diphospho-N-acetylmuramoyl-(N-acetylglucosamine)-L-alanyl-D-glutamyl-meso-2,6-diaminopimeloyl-D-alanyl-D-alanine. Undecaprenyl-diphospho-N-acetylmuramoyl-L-alanyl-D-glutamyl-meso-2,6-diaminopimeloyl-D-alanyl-D-alanine + UDP-N-acetyl-alpha-D-glucosamine <=> Undecaprenyl-diphospho-N-acetylmuramoyl-(N-acetylglucosamine)-L-alanyl-D-glutamyl-meso-2,6-diaminopimeloyl-D-alanyl-D-alanine + UDP (R05032, EC 2.4.1.227). Catalysed by UDP-N-acetylglucosamine--N-acetylmuramyl-(pentapeptide) pyrophosphoryl-undecaprenol N-acetylglucosamine transferase: L2BLST_00809.
Nicotinate D-ribonucleotide <=> Nicotinate D-ribonucleoside. Nicotinate D-ribonucleotide + H2O <=> Nicotinate D-ribonucleoside + Orthophosphate (R03346, EC 3.1.3.5). Catalysed by 5'/3'-nucleotidase: L2BLST_00221.
dGDP <=> dGTP. dGTP + Pyruvate <=> dGDP + Phosphoenolpyruvate (R01858, EC 2.7.1.40). Catalysed by pyruvate kinase: L2BLST_00342.
dGDP <=> dGMP. ATP + dGMP <=> ADP + dGDP (R02090, EC 2.7.4.8). Catalysed by guanylate kinase: L2BLST_00032.
dCDP <=> dCMP. ATP + dCMP <=> ADP + dCDP (R01665, EC 2.7.4.25). Catalysed by CMP/dCMP kinase: L2BLST_00471.
4-Methyl-2-oxopentanoate <=> L-Leucine. L-Leucine + H2O + NAD+ <=> 4-Methyl-2-oxopentanoate + Ammonia + NADH + H+ (R01088, EC 1.4.1.9). Catalysed by leucine dehydrogenase: L2BLST_00821.
Links Enzyme N6-(lipoyl)lysine + 4-Methyl-2-oxopentanoate and [Dihydrolipoyllysine-residue (2-methylpropanoyl)transferase] S-(3-methylbutanoyl)dihydrolipoyllysine. 4-Methyl-2-oxopentanoate + Enzyme N6-(lipoyl)lysine <=> [Dihydrolipoyllysine-residue (2-methylpropanoyl)transferase] S-(3-methylbutanoyl)dihydrolipoyllysine + CO2 (R01702, EC 1.2.4.4). Catalysed by 2-oxoisovalerate dehydrogenase E1 component: L2BLST_00351.
Indole <=> L-Tryptophan. L-Serine + Indole <=> L-Tryptophan + H2O (R00674, EC 4.2.1.20). Catalysed by tryptophan synthase alpha chain: L2BLST_00171; tryptophan synthase beta chain: L2BLST_00170.
dTTP <=> dTMP. dTTP + H2O <=> dTMP + Diphosphate (R11323, EC 3.6.1.-). Catalysed by nucleoside triphosphate pyrophosphatase: L2BLST_00360.
Thymidine <=> dTMP. dTMP + H2O <=> Thymidine + Orthophosphate (R01569, EC 3.1.3.5). Catalysed by 5'/3'-nucleotidase: L2BLST_00221.
Biotin <=> Biotinyl-5'-AMP. ATP + Biotin <=> Diphosphate + Biotinyl-5'-AMP (R01074, EC 6.3.4.15). Catalysed by BirA family transcriptional regulator, biotin operon repressor / biotin---[acetyl-CoA-carboxylase] ligase: L2BLST_00765.
Biotinyl-5'-AMP <=> Holo-[carboxylase]. Biotinyl-5'-AMP + Apo-[carboxylase] <=> AMP + Holo-[carboxylase] (R05145, EC 6.3.4.15). Catalysed by BirA family transcriptional regulator, biotin operon repressor / biotin---[acetyl-CoA-carboxylase] ligase: L2BLST_00765.
Maltose <=> D-Glucose. Amylose + n D-Glucose <=> n Maltose (R05196, EC 2.4.1.25). Catalysed by 4-alpha-glucanotransferase: L2BLST_00088.
Tetrahydrobiopterin <=> 7,8-Dihydrobiopterin. Tetrahydrobiopterin + NADP+ <=> 7,8-Dihydrobiopterin + NADPH + H+ (R11765, EC 1.5.1.3). Catalysed by dihydrofolate reductase: L2BLST_00642.
Reduced FMN <=> Prenylated FMNH2. Dimethylallyl phosphate + Reduced FMN <=> Prenylated FMNH2 + Orthophosphate (R11225, EC 2.5.1.129). Catalysed by flavin prenyltransferase: L2BLST_00223.
D-Tagatose 6-phosphate <=> D-Tagatose 1,6-bisphosphate. D-Tagatose 6-phosphate + ATP <=> D-Tagatose 1,6-bisphosphate + ADP (R03236, EC 2.7.1.11). Catalysed by 6-phosphofructokinase 1: L2BLST_00206.
D-Tagatose 6-phosphate <=> D-Tagatose 1,6-bisphosphate. CTP + D-Tagatose 6-phosphate <=> CDP + D-Tagatose 1,6-bisphosphate (R03237, EC 2.7.1.11). Catalysed by 6-phosphofructokinase 1: L2BLST_00206.
D-Tagatose 6-phosphate <=> D-Tagatose 1,6-bisphosphate. UTP + D-Tagatose 6-phosphate <=> UDP + D-Tagatose 1,6-bisphosphate (R03238, EC 2.7.1.11). Catalysed by 6-phosphofructokinase 1: L2BLST_00206.
D-Tagatose 6-phosphate <=> D-Tagatose 1,6-bisphosphate. ITP + D-Tagatose 6-phosphate <=> IDP + D-Tagatose 1,6-bisphosphate (R03239, EC 2.7.1.11). Catalysed by 6-phosphofructokinase 1: L2BLST_00206.
3'-Phosphoadenylyl sulfate <=> Adenylyl sulfate. 3'-Phosphoadenylyl sulfate + H2O <=> Adenylyl sulfate + Orthophosphate (R00508, EC 3.1.3.7). Catalysed by 3'(2'), 5'-bisphosphate nucleotidase: L2BLST_00822.
sn-Glycerol 3-phosphate <=> Glycerone phosphate. sn-Glycerol 3-phosphate + NAD+ <=> Glycerone phosphate + NADH + H+ (R00842, EC 1.1.1.94). Catalysed by glycerol-3-phosphate dehydrogenase (NAD(P)+): L2BLST_00754.
sn-Glycerol 3-phosphate <=> Glycerone phosphate. sn-Glycerol 3-phosphate + NADP+ <=> Glycerone phosphate + NADPH + H+ (R00844, EC 1.1.1.94). Catalysed by glycerol-3-phosphate dehydrogenase (NAD(P)+): L2BLST_00754.
CDP-diacylglycerol <=> Phosphatidylglycerophosphate. CDP-diacylglycerol + sn-Glycerol 3-phosphate <=> CMP + Phosphatidylglycerophosphate (R01801, EC 2.7.8.5). Catalysed by CDP-diacylglycerol---glycerol-3-phosphate 3-phosphatidyltransferase: L2BLST_00520, L2BLST_00845.
D-Glucose 6-phosphate <=> D-Fructose 6-phosphate (R00771, EC 5.3.1.9). Catalysed by glucose-6-phosphate isomerase: L2BLST_00391.
Cys-Gly <=> Glycine + L-Cysteine. Cys-Gly + H2O <=> L-Cysteine + Glycine (R00899, EC 3.4.11.1). Catalysed by leucyl aminopeptidase: L2BLST_00047.
R-S-Cysteinylglycine <=> S-Substituted L-cysteine. R-S-Cysteinylglycine + H2O <=> S-Substituted L-cysteine + Glycine (R04951, EC 3.4.11.1). Catalysed by leucyl aminopeptidase: L2BLST_00047.
ITP <=> IMP. ITP + H2O <=> IMP + Diphosphate (R00720, EC 3.6.1.66). Catalysed by XTP/dITP diphosphohydrolase: L2BLST_00635.
ITP <=> IDP. ATP + IDP <=> ADP + ITP (R00722, EC 2.7.4.6). Catalysed by nucleoside-diphosphate kinase: L2BLST_00525.
Acyl-[acyl-carrier protein] <=> trans-2,3-Dehydroacyl-[acyl-carrier protein]. Acyl-[acyl-carrier protein] + NADP+ <=> trans-2,3-Dehydroacyl-[acyl-carrier protein] + NADPH + H+ (R01404, EC 1.3.1.10). Catalysed by enoyl-[acyl-carrier protein] reductase I: L2BLST_00105.
Deoxycytidine <=> dCMP. dCMP + H2O <=> Deoxycytidine + Orthophosphate (R01664, EC 3.1.3.5). Catalysed by 5'/3'-nucleotidase: L2BLST_00221.
Nicotinamide-beta-riboside <=> Nicotinamide D-ribonucleotide. Nicotinamide D-ribonucleotide + H2O <=> Nicotinamide-beta-riboside + Orthophosphate (R02323, EC 3.1.3.5). Catalysed by 5'/3'-nucleotidase: L2BLST_00221.
Deoxyuridine <=> dUMP. dUMP + H2O <=> Deoxyuridine + Orthophosphate (R02102, EC 3.1.3.5). Catalysed by 5'/3'-nucleotidase: L2BLST_00221.
beta-D-Fructose 6-phosphate <=> alpha-D-Glucose 6-phosphate. alpha-D-Glucose 6-phosphate <=> beta-D-Fructose 6-phosphate (R02740, EC 5.3.1.9). Catalysed by glucose-6-phosphate isomerase: L2BLST_00391.
3-Oxoacyl-[acyl-carrier protein] <=> (3R)-3-Hydroxyacyl-[acyl-carrier protein]. (3R)-3-Hydroxyacyl-[acyl-carrier protein] + NADP+ <=> 3-Oxoacyl-[acyl-carrier protein] + NADPH + H+ (R02767, EC 1.1.1.100). Catalysed by 3-oxoacyl-[acyl-carrier protein] reductase: L2BLST_00242.
(3R)-3-Hydroxyacyl-[acyl-carrier protein] <=> trans-2,3-Dehydroacyl-[acyl-carrier protein]. (3R)-3-Hydroxyacyl-[acyl-carrier protein] <=> trans-2,3-Dehydroacyl-[acyl-carrier protein] + H2O (R10208, EC 4.2.1.59). Catalysed by 3-hydroxyacyl-[acyl-carrier-protein] dehydratase: L2BLST_00558.
UDP-N-acetylmuramoyl-L-alanine <=> UDP-N-acetylmuramoyl-L-alanyl-D-glutamate. ATP + UDP-N-acetylmuramoyl-L-alanine + D-Glutamate <=> ADP + Orthophosphate + UDP-N-acetylmuramoyl-L-alanyl-D-glutamate (R02783, EC 6.3.2.9). Catalysed by UDP-N-acetylmuramoylalanine--D-glutamate ligase: L2BLST_00806.
UDP-N-acetylmuramoyl-L-alanyl-gamma-D-glutamyl-L-lysine <=> UDPMurNAc(oyl-L-Ala-D-gamma-Glu-L-Lys-D-Ala-D-Ala). ATP + UDP-N-acetylmuramoyl-L-alanyl-gamma-D-glutamyl-L-lysine + D-Alanyl-D-alanine <=> ADP + Orthophosphate + UDPMurNAc(oyl-L-Ala-D-gamma-Glu-L-Lys-D-Ala-D-Ala) (R04573, EC 6.3.2.10). Catalysed by UDP-N-acetylmuramoyl-tripeptide--D-alanyl-D-alanine ligase: L2BLST_00804.
UDPMurNAc(oyl-L-Ala-D-gamma-Glu-L-Lys-D-Ala-D-Ala) <=> MurAc(oyl-L-Ala-D-gamma-Glu-L-Lys-D-Ala-D-Ala)-diphospho-undecaprenol. UDPMurNAc(oyl-L-Ala-D-gamma-Glu-L-Lys-D-Ala-D-Ala) + di-trans,poly-cis-Undecaprenyl phosphate <=> UMP + MurAc(oyl-L-Ala-D-gamma-Glu-L-Lys-D-Ala-D-Ala)-diphospho-undecaprenol (R05629, EC 2.7.8.13). Catalysed by phospho-N-acetylmuramoyl-pentapeptide-transferase: L2BLST_00805.
MurAc(oyl-L-Ala-D-gamma-Glu-L-Lys-D-Ala-D-Ala)-diphospho-undecaprenol <=> Undecaprenyl-diphospho-N-acetylmuramoyl-(N-acetylglucosamine)-L-alanyl-gamma-D-glutamyl-L-lysyl-D-alanyl-D-alanine. MurAc(oyl-L-Ala-D-gamma-Glu-L-Lys-D-Ala-D-Ala)-diphospho-undecaprenol + UDP-N-acetyl-alpha-D-glucosamine <=> Undecaprenyl-diphospho-N-acetylmuramoyl-(N-acetylglucosamine)-L-alanyl-gamma-D-glutamyl-L-lysyl-D-alanyl-D-alanine + UDP (R05662, EC 2.4.1.227). Catalysed by UDP-N-acetylglucosamine--N-acetylmuramyl-(pentapeptide) pyrophosphoryl-undecaprenol N-acetylglucosamine transferase: L2BLST_00809.
XTP <=> Xanthosine 5'-phosphate. XTP + H2O <=> Xanthosine 5'-phosphate + Diphosphate (R02720, EC 3.6.1.66). Catalysed by XTP/dITP diphosphohydrolase: L2BLST_00635.
3'-AMP <=> Adenosine. 3'-AMP + H2O <=> Adenosine + Orthophosphate (R01562, EC 3.1.3.6). Catalysed by 5'/3'-nucleotidase: L2BLST_00221.
3'-UMP <=> Uridine. 3'-UMP + H2O <=> Uridine + Orthophosphate (R01877, EC 3.1.3.6). Catalysed by 5'/3'-nucleotidase: L2BLST_00221.
L-Selenocysteine <=> L-Alanine + Hydrogen selenide. L-Selenocysteine + Reduced acceptor <=> Hydrogen selenide + L-Alanine + Acceptor (R03599, EC 4.4.1.16). Catalysed by cysteine desulfurase / selenocysteine lyase: L2BLST_00726.
Glutaminyl-tRNA <=> L-Glutamyl-tRNA(Gln). Glutaminyl-tRNA + L-Glutamate + Orthophosphate + ADP <=> L-Glutamyl-tRNA(Gln) + L-Glutamine + ATP + H2O (R03905, EC 6.3.5.7). Catalysed by aspartyl-tRNA(Asn)/glutamyl-tRNA(Gln) amidotransferase subunit A: L2BLST_00004; aspartyl-tRNA(Asn)/glutamyl-tRNA(Gln) amidotransferase subunit B: L2BLST_00005; aspartyl-tRNA(Asn)/glutamyl-tRNA(Gln) amidotransferase subunit C: L2BLST_00003.
3'-CMP <=> Cytidine. 3'-CMP + H2O <=> Cytidine + Orthophosphate (R02370, EC 3.1.3.6). Catalysed by 5'/3'-nucleotidase: L2BLST_00221.
L-Selenomethionine <=> Selenomethionyl-tRNA(Met). ATP + L-Selenomethionine + tRNA(Met) <=> AMP + Diphosphate + Selenomethionyl-tRNA(Met) (R04773, EC 6.1.1.10). Catalysed by methionyl-tRNA synthetase: L2BLST_00034.
Guanosine 3'-phosphate <=> Guanosine. Guanosine 3'-phosphate + H2O <=> Guanosine + Orthophosphate (R02148, EC 3.1.3.6). Catalysed by 5'/3'-nucleotidase: L2BLST_00221.
(R)-Lipoate <=> Lipoyl-AMP. ATP + (R)-Lipoate <=> Diphosphate + Lipoyl-AMP (R07770, EC 6.3.1.20). Catalysed by lipoate---protein ligase: L2BLST_00290, L2BLST_00524.
(R)-Lipoate <=> Enzyme N6-(lipoyl)lysine. ATP + (R)-Lipoate + [Lipoyl-carrier protein]-L-lysine <=> Protein N6-(lipoyl)lysine + AMP + Diphosphate (R11143, EC 6.3.1.20). Catalysed by lipoate---protein ligase: L2BLST_00290, L2BLST_00524.
H. pylori KDO2-lipid IVA <=> Stearoyl-KDO2-lipid IVA. Octadecanoyl-[acyl-carrier protein] + H. pylori KDO2-lipid IVA <=> Stearoyl-KDO2-lipid IVA + Acyl-carrier protein (R12193, EC 2.3.1.-). Catalysed by Kdo2-lipid IVA lauroyltransferase/acyltransferase: L2BLST_00011.
Acyl-[acyl-carrier protein] <=> Acyl phosphate. Acyl-[acyl-carrier protein] + Orthophosphate <=> Acyl phosphate + Acyl-carrier protein (R12240, EC 2.3.1.274). Catalysed by phosphate acyltransferase: L2BLST_00862.
(R)-Lipoate <=> Lipoylprotein. ATP + (R)-Lipoate + Glycine cleavage system H <=> Lipoylprotein + AMP + Diphosphate (R12433, EC 6.3.1.20). Catalysed by lipoate---protein ligase: L2BLST_00290, L2BLST_00524.
Dihydrolipoate <=> Dihydrolipoyl-AMP. ATP + Dihydrolipoate <=> Dihydrolipoyl-AMP + Diphosphate (R12434). Catalysed by lipoate---protein ligase: L2BLST_00290, L2BLST_00524.
Acyl-[acyl-carrier protein] + Malonyl-[acyl-carrier protein] <=> 3-Oxoacyl-[acyl-carrier protein] + CO2 + Acyl-carrier protein (R02768, EC 2.3.1.179). Catalysed by 3-oxoacyl-[acyl-carrier-protein] synthase II: L2BLST_00818.

## Other genes on the map
L2BLST_00313: V-type ATP synthase subunit A [K02117; EC 7.1.2.2, 7.2.2.1]
L2BLST_00312: V-type ATP synthase subunit B [K02118]
L2BLST_00311: V-type ATP synthase subunit D [K02120]
L2BLST_00315: V-type ATP synthase subunit E [K02121]
L2BLST_00310: V-type ATP synthase subunit I [K02123]
L2BLST_00309: V-type ATP synthase subunit K [K02124]
L2BLST_00275: peptidoglycan synthase FtsI [K03587; EC 3.4.16.4]
L2BLST_00578: D-alanyl-D-alanine carboxypeptidase fraction C [K07258; EC 3.4.16.4]

## Modules complete in this genome
Shikimate pathway, phosphoenolpyruvate + erythrose-4P => chorismate (M00022)
Pyrimidine ribonucleotide biosynthesis, UMP => UDP/UTP,CDP/CTP (M00052)
Deoxyribonucleotide biosynthesis, ADP/GDP/CDP/UDP => dATP/dGTP/dCTP/dUTP (M00053)
Citrate cycle, second carbon oxidation, 2-oxoglutarate => oxaloacetate (M00011)
Glycolysis, core module involving three-carbon compounds (M00002)
Pentose phosphate pathway (Pentose phosphate cycle) (M00004)
Pentose phosphate pathway, oxidative phase, glucose-6P => ribulose-5P (M00006)
Pentose phosphate pathway, non-oxidative phase, fructose-6P => ribose-5P (M00007)
Heme biosynthesis, plants and bacteria, glutamate => heme (M00121)
Fatty acid biosynthesis, initiation (M00082)
Fatty acid biosynthesis, elongation (M00083)
Pyruvate oxidation, pyruvate => acetyl-CoA (M00307)
Phosphatidylethanolamine (PE) biosynthesis, PA => PS => PE (M00093)
Tetrahydrofolate biosynthesis, mediated by ribA and trpF, GTP => THF (M00840)
Glycogen biosynthesis, glucose-1P => glycogen/starch (M00854)
UDP-GlcNAc biosynthesis, prokaryotes, Fru-6P => UDP-GlcNAc (M00909)

## Related pathways
Glycolysis / Gluconeogenesis; Citrate cycle (TCA cycle); Pentose phosphate pathway; Fructose and mannose metabolism; Fatty acid biosynthesis; Ubiquinone and other terpenoid-quinone biosynthesis; Oxidative phosphorylation; Purine metabolism; Pyrimidine metabolism; Alanine, aspartate and glutamate metabolism; Glycine, serine and threonine metabolism; Monobactam biosynthesis; Cysteine and methionine metabolism; Valine, leucine and isoleucine degradation; Valine, leucine and isoleucine biosynthesis; Lysine biosynthesis; Lysine degradation; Arginine and proline metabolism; Phenylalanine, tyrosine and tryptophan biosynthesis; Selenocompound metabolism; D-Amino acid metabolism; Glutathione metabolism; Starch and sucrose metabolism; Amino sugar and nucleotide sugar metabolism; Lipopolysaccharide biosynthesis; O-Antigen nucleotide sugar biosynthesis; Peptidoglycan biosynthesis; Glycerolipid metabolism; Glycerophospholipid metabolism; Pyruvate metabolism; Glyoxylate and dicarboxylate metabolism; Propanoate metabolism; One carbon pool by folate; Methane metabolism; Carbon fixation by Calvin cycle; Other carbon fixation pathways; Thiamine metabolism; Riboflavin metabolism; Nicotinate and nicotinamide metabolism; Pantothenate and CoA biosynthesis; Biotin metabolism; Lipoic acid metabolism; Folate biosynthesis; Porphyrin metabolism; Terpenoid backbone biosynthesis; Sulfur metabolism
